ViNE (diCenzo-GC/ViNE_Reconstruction): benzoate biosynthesis I (CoA-dependent, β-oxidative)
Organism: an organism or community that the file does not name
4 reactions.

- Leave_WATER[C] + Leave_CPD-6443[C] => Leave_PROTON[C] + Leave_BENZOATE[C] + Leave_BENZYL-ALCOHOL[C] in the C. RXN-11272, no gene assigned.
- Leave_ATP[C] + Leave_CO-A[C] + Leave_BENZOATE[C] => Leave_AMP[C] + Leave_PPI[C] + Leave_BENZOYLCOA[C] in the C. benzoate—CoA ligase, no gene assigned.
- Root_WATER[C] + Root_CPD-6443[C] => Root_PROTON[C] + Root_BENZOATE[C] + Root_BENZYL-ALCOHOL[C] in the C. RXN-11272, no gene assigned.
- Root_ATP[C] + Root_CO-A[C] + Root_BENZOATE[C] => Root_PPI[C] + Root_AMP[C] + Root_BENZOYLCOA[C] in the C. benzoate—CoA ligase, no gene assigned.